One subsystem of Zm_model_may_06_anaerobic_GF_2026_isobutanol (nnguyen3/Zmobilis-OptKnock), a genome-scale metabolic model of Zymomonas mobilis subsp. mobilis ZM4 = ATCC 31821: 30 reactions and 29 genes.

- H+ + Oxidized thioredoxin + NADPH -> NADP+ + Reduced thioredoxin in the cytosol. Thioredoxin reductase (NADPH) (EC 1.6.4.5, 1.8.1.9), encoded by ZMO1_ZMO1097 and ZMO1_ZMO1142.
- 2 H+ [periplasm] + NADP+ [cytosol] + NADH [cytosol] -> 2 H+ [cytosol] + NAD+ [cytosol] + NADPH [cytosol]. NAD(P) transhydrogenase (periplasm) (EC 1.6.1.1), encoded by ZMO1_ZMO1812 and ZMO1_ZMO1813.
- 4 H+ [periplasm] + ADP [cytosol] + Phosphate [cytosol] <-> 3 H+ [cytosol] + ATP [cytosol] + H2O [cytosol]. ATP synthase (four protons for one ATP) (periplasm) (EC 3.6.3.14), encoded by ZMO1_ZMO0241 and ZMO1_ZMO0242 and ZMO1_ZMO2005 and ZMO1_ZMO0239 and ZMO1_ZMO0238 and ZMO1_ZMO0240 and ZMO1_ZMO0671 and ZMO1_ZMO0669 and ZMO1_ZMO0668 and ZMO1_ZMO0667.
- ATP + Diphosphate -> Inorganic triphosphate + ADP in the cytosol. Polyphosphate kinase, encoded by ZMO1_ZMO0712.
- Phosphate + ATP -> ADP + Diphosphate in the cytosol. Polyphosphate kinase, encoded by ZMO1_ZMO0712.
- Crotonobetaine + ATP + CoA -> ADP + Phosphate + Crotonobetainyl-CoA in the cytosol. Crotonobetaine-CoA Ligase, encoded by ZMO1_ZMO0704.
- ATP + D-Carnitine + CoA -> ADP + Phosphate + D-carnitinyl-CoA in the cytosol. D-Carnitine-CoA Ligase, encoded by ZMO1_ZMO0704.
- ATP + L-Carnitine + CoA -> ADP + Phosphate + L-Carnitinyl-CoA in the cytosol. Carnitine-CoA Ligase, encoded by ZMO1_ZMO0704.
- L-Lactate + Ubiquinone-10 -> Pyruvate + Ubiquinol-10 in the cytosol. L-Lactate dehydrogenase (ubiquinone) (EC 1.1.2.3), encoded by ZMO1_ZMO0157.
- Glycerol 3-phosphate + 2-Demethylmenaquinone 8 -> Dihydroxyacetone phosphate + 2-Demethylmenaquinol 8 in the cytosol. Glycerol-3-phosphate dehydrogenase (demethylmenaquinone-8) (EC 1.1.99.5), encoded by ZMO1_ZMO0022.
- H+ + Trimethylamine N-oxide + 2-Demethylmenaquinol 8 -> 2-Demethylmenaquinone 8 + Trimethylamine + H2O in the cytosol. Trimethylamine N-oxide reductase (demethylmenaquinol 8), encoded by ZMO1_ZMO1813.
- H+ + 2-Demethylmenaquinone 8 + NADH -> NAD+ + 2-Demethylmenaquinol 8 in the cytosol. NADH dehydrogenase (demethylmenaquinone-8 & 0 protons), encoded by ZMO1_ZMO1113 or ZMO1_ZMO1335 or ZMO1_ZMO1949.
- 2-Demethylmenaquinol 8 + Dimethyl sulfoxide -> 2-Demethylmenaquinone 8 + H2O + Dimethyl sulfide in the cytosol. Dimethyl sulfoxide reductase (Demethylmenaquinol 8), encoded by ZMO1_ZMO0220.
- H+ + 2-Demethylmenaquinone 8 + NADPH -> NADP+ + 2-Demethylmenaquinol 8 in the cytosol. NADPH Quinone Reductase (2-Demethylmenaquinone-8), encoded by ZMO1_ZMO1949.
- 2 H+ [cytosol] + 2-Demethylmenaquinone 8 [cytosol] + Hydrogen [cytosol] -> 2 H+ [periplasm] + 2-Demethylmenaquinol 8 [cytosol]. Hydrogenase (Demethylmenaquinone-8: 2 protons) (periplasm) (EC 1.18.99.1), encoded by ZMO1_ZMO0301 or ZMO1_ZMO0176.
- H+ + Menaquinone 8 + NADH -> NAD+ + Menaquinol 8 in the cytosol. NADH dehydrogenase (menaquinone-8 & 0 protons), encoded by ZMO1_ZMO1812 and ZMO1_ZMO1813.
- Menaquinol 8 + Dimethyl sulfoxide -> H2O + Dimethyl sulfide + Menaquinone 8 in the cytosol. Dimethyl sulfoxide reductase (Menaquinol 8), no gene assigned.
- Glycerol 3-phosphate + Menaquinone 8 -> Dihydroxyacetone phosphate + Menaquinol 8 in the cytosol. Glycerol-3-phosphate dehydrogenase (menaquinone-8), encoded by ZMO1_ZMO1441.
- H+ + Trimethylamine N-oxide + Menaquinol 8 -> Trimethylamine + H2O + Menaquinone 8 in the cytosol. Trimethylamine N-oxide reductase (menaquinol 8), encoded by ZMO1_ZMO1813.
- 2 H+ [cytosol] + Menaquinone 8 [cytosol] + Hydrogen [cytosol] -> 2 H+ [periplasm] + Menaquinol 8 [cytosol]. Hydrogenase (menaquinone8: 2 protons) (periplasm), encoded by ZMO1_ZMO0301 or ZMO1_ZMO0176.
- 2 H+ [cytosol] + Menaquinol 8 [cytosol] + Nitrate [cytosol] -> 2 H+ [periplasm] + H2O [cytosol] + Menaquinone 8 [cytosol] + Nitrite [cytosol]. Nitrate reductase (Menaquinol-8) (periplasm), no gene assigned.
- Menaquinone 8 + L-Lactate -> Menaquinol 8 + Pyruvate in the cytosol. L-Lactate dehydrogenase (menaquinone) (EC 1.1.2.3), encoded by ZMO1_ZMO1321.
- H+ [periplasm] + Trimethylamine N-oxide [periplasm] + Menaquinol 8 [cytosol] -> H2O [periplasm] + Trimethylamine [periplasm] + Menaquinone 8 [cytosol]. Trimethylamine N-oxide reductase (menaquinol 8) (periplasm), no gene assigned.
- H+ + NADPH + Menaquinone 8 -> NADP+ + Menaquinol 8 in the cytosol. NADPH Quinone Reductase (Menaquinone-8), encoded by ZMO1_ZMO1949.
- Dimethyl sulfoxide [periplasm] + Menaquinol 8 [cytosol] -> H2O [periplasm] + Dimethyl sulfide [periplasm] + Menaquinone 8 [cytosol]. Dimethyl sulfoxide reductase (Menaquinol 8) (periplasm), no gene assigned.
- 4 H+ [cytosol] + Menaquinone 8 [cytosol] + NADH [cytosol] -> 3 H+ [periplasm] + NAD+ [cytosol] + Menaquinol 8 [cytosol]. NADH dehydrogenase (menaquinone-8 & 3 protons) (periplasm) (EC 1.6.5.3), encoded by ZMO1_ZMO1812 and ZMO1_ZMO1813.
- 2 H+ [cytosol] + 0.5 O2 [cytosol] + Menaquinol 8 [cytosol] -> 2 H+ [periplasm] + H2O [cytosol] + Menaquinone 8 [cytosol]. Cytochrome oxidase bd (menaquinol-8: 2 protons) (periplasm), encoded by ZMO1_ZMO1571 and ZMO1_ZMO1572.
- 2 H+ [cytosol] + Formate [periplasm] + Menaquinone 8 [cytosol] -> H+ [periplasm] + CO2 [periplasm] + Menaquinol 8 [cytosol]. Formate Dehydrogenase (menaquinone-8) (periplasm), no gene assigned.
- 2 O2 + Menaquinol 8 -> 2 H+ + 2 Superoxide anion + Menaquinone 8 in the cytosol. Quinol monooxygenase (menaquinol 8), no gene assigned.
- 5 H+ + 3 NADH + Nitrite -> 3 NAD+ + Ammonium + 2 H2O in the cytosol. Nitrite Reductase (NADH) (EC 1.7.1.15, 1.7.1.4), encoded by ZMO1_ZMO0008.

Subsystem: Oxidative Phosphorylation